KBase model GCF_001262015.1: Streptomycin biosynthesis
Organism: Prevotella fusca JCM 17724
5 reactions and 6 genes.
The model file names no subsystems; reactions are grouped by the subsystem or pathway that their identifiers have in BiGG, VMH, KEGG or MetaCyc, so a group may be only a fragment of its pathway.

1. dTTP:alpha-D-glucose-1-phosphate thymidylyltransferase, EC 2.7.7.24
   Glucose-1-phosphate + TTP <-> PPi + dTDPglucose  (cytosol)
   Genes: ADJ77_RS02500
   KEGG R02328

2. dTDPglucose 4,6-hydro-lyase, EC 4.2.1.46
   dTDPglucose -> H2O + dTDP-4-oxo-6-deoxy-D-glucose  (cytosol)
   Genes: ADJ77_RS05205 and ADJ77_RS08435
   KEGG R06513

3. dTDP-4-dehydro-6-deoxy-D-glucose 3,5-epimerase, EC 5.1.3.13
   dTDP-4-oxo-6-deoxy-D-glucose <-> dTDP-4-oxo-L-rhamnose  (cytosol)
   Genes: ADJ77_RS08750
   KEGG R06514

4. dTDP-6-deoxy-L-mannose:NADP+ 4-oxidoreductase, EC 1.1.1.133
   NADP + dTDP-rhamnose <-> NADPH + H+ + dTDP-4-oxo-L-rhamnose  (cytosol)
   Genes: ADJ77_RS02695
   KEGG R02777

5. ATP:D-glucose 6-phosphotransferase, EC 2.7.1.1, 2.7.1.2
   ATP + D-Glucose <-> ADP + H+ + D-glucose-6-phosphate  (cytosol)
   Genes: ADJ77_RS02710
   KEGG R00299